Transport, periplasmatic in Escherichia coli PA10 (part 3 of 5)
Subsystem of AGORA2 Escherichia coli PA10, a genome-scale metabolic model of Escherichia coli PA10, version 2.01. It holds 1127 reactions.

443. beta-glucuronidase reaction product export Dihydroxyvoriconazole, periplasmatic
   Dihydroxyvoriconazole [cytosol] -> Dihydroxyvoriconazole [periplasm]

444. Dihydroxyvoriconazole diffusion extracellular to periplasm
   Dihydroxyvoriconazole [extracellular space] <-> Dihydroxyvoriconazole [periplasm]

445. 2-deoxy-D-ribose diffusion extracellular to periplasm
   2-deoxy-D-ribose [extracellular space] <-> 2-deoxy-D-ribose [periplasm]

446. Deoxyribose transport via ABC system, periplasmatic
   ATP [cytosol] + 2-deoxy-D-ribose [periplasm] + H2O [cytosol] -> ADP [cytosol] + 2-deoxy-D-ribose [cytosol] + H+ [cytosol] + phosphate [cytosol]

447. Deoxyuridine diffusion extracellular to periplasm
   Deoxyuridine [extracellular space] <-> Deoxyuridine [periplasm]

448. deoxyuridine transport in via proton symport, periplasmatic
   Deoxyuridine [periplasm] + H+ [periplasm] -> Deoxyuridine [cytosol] + H+ [cytosol]

449. Dextrorphan O-Glucuronide diffusion extracellular to periplasm
   Dextrorphan O-Glucuronide [extracellular space] <-> Dextrorphan O-Glucuronide [periplasm]

450. Glucuronate transport in via proton symport Dextrorphan O-Glucuronide, periplasmatic
   Dextrorphan O-Glucuronide [periplasm] + H+ [periplasm] -> Dextrorphan O-Glucuronide [cytosol] + H+ [cytosol]

451. beta-glucuronidase reaction product export Dextrorphan, periplasmatic
   Dextrorphan [cytosol] -> Dextrorphan [periplasm]

452. Dextrorphan diffusion extracellular to periplasm
   Dextrorphan [extracellular space] <-> Dextrorphan [periplasm]

453. Efavirenz Glucuronide diffusion extracellular to periplasm
   Efavirenz Glucuronide [extracellular space] <-> Efavirenz Glucuronide [periplasm]

454. Glucuronate transport in via proton symport Efavirenz Glucuronide, periplasmatic
   Efavirenz Glucuronide [periplasm] + H+ [periplasm] -> Efavirenz Glucuronide [cytosol] + H+ [cytosol]

455. beta-glucuronidase reaction product export Efavirenz, periplasmatic
   Efavirenz [cytosol] -> Efavirenz [periplasm]

456. Efavirenz diffusion extracellular to periplasm
   Efavirenz [extracellular space] <-> Efavirenz [periplasm]

457. Eltrombopag Glucuronide (M2) diffusion extracellular to periplasm
   Eltrombopag Glucuronide (M2) [extracellular space] <-> Eltrombopag Glucuronide (M2) [periplasm]

458. Glucuronate transport in via proton symport Eltrombopag Glucuronide (M2), periplasmatic
   Eltrombopag Glucuronide (M2) [periplasm] + H+ [periplasm] -> Eltrombopag Glucuronide (M2) [cytosol] + H+ [cytosol]

459. Eltrombopag M3 (Glucuronide Conjugate) diffusion extracellular to periplasm
   Eltrombopag M3 (Glucuronide Conjugate) [extracellular space] <-> Eltrombopag M3 (Glucuronide Conjugate) [periplasm]

460. Glucuronate transport in via proton symport Eltrombopag M3 (Glucuronide Conjugate), periplasmatic
   Eltrombopag M3 (Glucuronide Conjugate) [periplasm] + H+ [periplasm] -> Eltrombopag M3 (Glucuronide Conjugate) [cytosol] + H+ [cytosol]

461. Eltrombopag M4 (Glucuronide Conjugate) diffusion extracellular to periplasm
   Eltrombopag M4 (Glucuronide Conjugate) [extracellular space] <-> Eltrombopag M4 (Glucuronide Conjugate) [periplasm]

462. Glucuronate transport in via proton symport Eltrombopag M4 (Glucuronide Conjugate), periplasmatic
   Eltrombopag M4 (Glucuronide Conjugate) [periplasm] + H+ [periplasm] -> Eltrombopag M4 (Glucuronide Conjugate) [cytosol] + H+ [cytosol]

463. beta-glucuronidase reaction product export Eltrombopag, periplasmatic
   Eltrombopag [cytosol] -> Eltrombopag [periplasm]

464. Eltrombopag diffusion extracellular to periplasm
   Eltrombopag [extracellular space] <-> Eltrombopag [periplasm]

465. 17beta-estradiol 3-glucosiduronic acid diffusion extracellular to periplasm
   17beta-estradiol 3-glucosiduronic acid [extracellular space] <-> 17beta-estradiol 3-glucosiduronic acid [periplasm]

466. Glucuronate transport in via proton symport estradiol-17-glucuronide, periplasmatic
   17beta-estradiol 3-glucosiduronic acid [periplasm] + H+ [periplasm] -> 17beta-estradiol 3-glucosiduronic acid [cytosol] + H+ [cytosol]

467. beta-glucuronidase reaction product export estradiol, periplasmatic
   Estradiol c [cytosol] -> Estradiol c [periplasm]

468. estradiol diffusion extracellular to periplasm
   Estradiol c [extracellular space] <-> Estradiol c [periplasm]

469. 16-Glucuronide-estriol diffusion extracellular to periplasm
   16-Glucuronide-estriol [extracellular space] <-> 16-Glucuronide-estriol [periplasm]

470. Glucuronate transport in via proton symport estriol-16-glucuronide, periplasmatic
   16-Glucuronide-estriol [periplasm] + H+ [periplasm] -> 16-Glucuronide-estriol [cytosol] + H+ [cytosol]

471. beta-glucuronidase reaction product export estriol, periplasmatic
   Estriol c [cytosol] -> Estriol c [periplasm]

472. estriol diffusion extracellular to periplasm
   Estriol c [extracellular space] <-> Estriol c [periplasm]

473. estrone 3-glucosiduronic acid diffusion extracellular to periplasm
   estrone 3-glucosiduronic acid [extracellular space] <-> estrone 3-glucosiduronic acid [periplasm]

474. Glucuronate transport in via proton symport Estrone-3-glucuronide, periplasmatic
   estrone 3-glucosiduronic acid [periplasm] + H+ [periplasm] -> estrone 3-glucosiduronic acid [cytosol] + H+ [cytosol]

475. estrone diffusion extracellular to periplasm
   Estrone cytosol [extracellular space] <-> Estrone cytosol [periplasm]

476. beta-glucuronidase reaction product export estrone, periplasmatic
   Estrone cytosol [cytosol] -> Estrone cytosol [periplasm]

477. etha[c] diffusion extracellular to periplasm
   Ethanolamine [extracellular space] <-> Ethanolamine [periplasm]

478. Ethanolamine transport in via proton symport, periplasmatic
   Ethanolamine [periplasm] + H+ [periplasm] -> Ethanolamine [cytosol] + H+ [cytosol]

479. ethanesulfonate diffusion extracellular to periplasm
   ethanesulfonate [extracellular space] <-> ethanesulfonate [periplasm]

480. ethanesulfonate transport via ABC system, periplasmatic
   ATP [cytosol] + ethanesulfonate [periplasm] + H2O [cytosol] -> ADP [cytosol] + ethanesulfonate [cytosol] + H+ [cytosol] + phosphate [cytosol]

481. ethanol diffusion extracellular to periplasm
   Ethanol [extracellular space] <-> Ethanol [periplasm]

482. ethanol reversible transport via proton symport, periplasmatic
   Ethanol [periplasm] + H+ [periplasm] <-> Ethanol [cytosol] + H+ [cytosol]

483. Ezetimibe Glucuronide diffusion extracellular to periplasm
   Ezetimibe Glucuronide [extracellular space] <-> Ezetimibe Glucuronide [periplasm]

484. Glucuronate transport in via proton symport Ezetimibe Glucuronide, periplasmatic
   Ezetimibe Glucuronide [periplasm] + H+ [periplasm] -> Ezetimibe Glucuronide [cytosol] + H+ [cytosol]

485. beta-glucuronidase reaction product export Ezetimibe, periplasmatic
   Ezetimibe [cytosol] -> Ezetimibe [periplasm]

486. Ezetimibe diffusion extracellular to periplasm
   Ezetimibe [extracellular space] <-> Ezetimibe [periplasm]

487. formaldehyde diffusion extracellular to periplasm
   formaldehyde [extracellular space] <-> formaldehyde [periplasm]

488. Free Diffusion, periplasmatic
   formaldehyde [periplasm] <-> formaldehyde [cytosol]

489. 5-Fluorocytosine diffusion extracellular to periplasm
   5-Fluorocytosine [extracellular space] <-> 5-Fluorocytosine [periplasm]

490. 5-fluorocytosine transport via Faciliated Diffusion, periplasmatic
   5-Fluorocytosine [periplasm] <-> 5-Fluorocytosine [cytosol]

491. Fe2+ diffusion extracellular to periplasm
   Fe2+ [extracellular space] <-> Fe2+ [periplasm]

492. iron (II) transport via ABC system, periplasmatic
   ATP [cytosol] + Fe2+ [periplasm] + H2O [cytosol] -> ADP [cytosol] + Fe2+ [cytosol] + H+ [cytosol] + phosphate [cytosol]

493. Fe3+ diffusion extracellular to periplasm
   Fe3+ [extracellular space] <-> Fe3+ [periplasm]

494. iron (III) transport via ABC system, periplasmatic, EC 3.6.3.30
   ATP [cytosol] + Fe3+ [periplasm] + H2O [cytosol] -> ADP [cytosol] + Fe3+ [cytosol] + H+ [cytosol] + phosphate [cytosol]

495. iron III transport, periplasmatic
   Fe3+ [periplasm] -> Fe3+ [cytosol]

496. Ferrichrome diffusion extracellular to periplasm
   Ferrichrome [extracellular space] <-> Ferrichrome [periplasm]

497. Ferrichrome transport via ABC module, periplasmatic, EC 3.6.3.34
   ATP [cytosol] + Ferrichrome [periplasm] + H2O [cytosol] -> ADP [cytosol] + Ferrichrome [cytosol] + H+ [cytosol] + phosphate [cytosol]

498. Folate secretion, periplasmatic
   Folate [cytosol] -> Folate [periplasm]

499. Folate diffusion extracellular to periplasm
   Folate [extracellular space] <-> Folate [periplasm]

500. Formate diffusion extracellular to periplasm
   Formate [extracellular space] <-> Formate [periplasm]

501. formate transport in via proton symport, periplasmatic
   Formate [periplasm] + H+ [periplasm] <-> Formate [cytosol] + H+ [cytosol]

502. D-Fructuronate diffusion extracellular to periplasm
   D-Fructuronate [extracellular space] <-> D-Fructuronate [periplasm]

503. D-fructuronate transport via proton symport, reversible, periplasmatic
   D-Fructuronate [periplasm] + H+ [periplasm] <-> D-Fructuronate [cytosol] + H+ [cytosol]

504. D-Fructose diffusion extracellular to periplasm
   D-Fructose [extracellular space] <-> D-Fructose [periplasm]

505. D-fructose transport via PEP:Pyr PTS, periplasmatic
   D-Fructose [periplasm] + Phosphoenolpyruvate [cytosol] -> D-Fructose 1-phosphate [cytosol] + Pyruvate [cytosol]

506. L-Fucose 1-phosphate diffusion extracellular to periplasm
   L-Fucose 1-phosphate [extracellular space] <-> L-Fucose 1-phosphate [periplasm]

507. Fucose 1-phosphate transport via phosphate antiport, periplasmatic
   L-Fucose 1-phosphate [periplasm] + 2 phosphate [cytosol] <-> L-Fucose 1-phosphate [cytosol] + 2 phosphate [periplasm]

508. Fumarate diffusion extracellular to periplasm
   Fumarate [extracellular space] <-> Fumarate [periplasm]

509. Fumarate transport via proton symport (2 H), periplasmatic
   Fumarate [periplasm] + 2 H+ [periplasm] -> Fumarate [cytosol] + 2 H+ [cytosol]

510. Fumarate transport via diffusion, periplasmatic
   Fumarate [cytosol] <-> Fumarate [periplasm]

511. fumarate irreversible transport via symport, periplasmatic
   Fumarate [periplasm] + H+ [periplasm] -> Fumarate [cytosol] + H+ [cytosol]

512. fluvstatin-glucuronide diffusion extracellular to periplasm
   fluvstatin-glucuronide [extracellular space] <-> fluvstatin-glucuronide [periplasm]

513. Glucuronate transport in via proton symport fluvstatin-glucuronide, periplasmatic
   fluvstatin-glucuronide [periplasm] + H+ [periplasm] -> fluvstatin-glucuronide [cytosol] + H+ [cytosol]

514. des-isopropyl-dihydro-fluvastatin-tetranor-glucuronide diffusion extracellular to periplasm
   des-isopropyl-dihydro-fluvastatin-tetranor-glucuronide [extracellular space] <-> des-isopropyl-dihydro-fluvastatin-tetranor-glucuronide [periplasm]

515. Glucuronate transport in via proton symport des-isopropyl-dihydro-fluvastatin-tetranor-glucuronide, periplasmatic
   des-isopropyl-dihydro-fluvastatin-tetranor-glucuronide [periplasm] + H+ [periplasm] -> des-isopropyl-dihydro-fluvastatin-tetranor-glucuronide [cytosol] + H+ [cytosol]

516. beta-glucuronidase reaction product export des-isopropyl-dihydro-fluvastatin-tetranor, periplasmatic
   des-isopropyl-dihydro-fluvastatin-tetranor [cytosol] -> des-isopropyl-dihydro-fluvastatin-tetranor [periplasm]

517. des-isopropyl-dihydro-fluvastatin-tetranor diffusion extracellular to periplasm
   des-isopropyl-dihydro-fluvastatin-tetranor [extracellular space] <-> des-isopropyl-dihydro-fluvastatin-tetranor [periplasm]

518. beta-glucuronidase reaction product export fluvastatin, periplasmatic
   fluvastatin [cytosol] -> fluvastatin [periplasm]

519. fluvastatin diffusion extracellular to periplasm
   fluvastatin [extracellular space] <-> fluvastatin [periplasm]

520. D-Glucose 6-phosphate diffusion extracellular to periplasm
   D-Glucose 6-phosphate [extracellular space] <-> D-Glucose 6-phosphate [periplasm]

521. Glucose-6-phosphate transport via phosphate antiport, periplasmatic
   D-Glucose 6-phosphate [periplasm] + 2 phosphate [cytosol] -> D-Glucose 6-phosphate [cytosol] + 2 phosphate [periplasm]

522. D-Galactonate diffusion extracellular to periplasm
   D-Galactonate [extracellular space] <-> D-Galactonate [periplasm]

523. D-galactonate transport via proton symport, reversible, periplasmatic
   D-Galactonate [periplasm] + H+ [periplasm] <-> D-Galactonate [cytosol] + H+ [cytosol]

524. D-Galactarate diffusion extracellular to periplasm
   D-Galactarate [extracellular space] <-> D-Galactarate [periplasm]

525. galactarate transport in via proton symport, periplasmatic
   D-Galactarate [periplasm] + H+ [periplasm] <-> D-Galactarate [cytosol] + H+ [cytosol]

526. galactitol diffusion extracellular to periplasm
   galactitol [extracellular space] <-> galactitol [periplasm]

527. Galactitol transport via PEP:Pyr PTS, periplasmatic
   galactitol [periplasm] + Phosphoenolpyruvate [cytosol] -> Galactitol 1-phosphate [cytosol] + Pyruvate [cytosol]

528. galacturonate transport in via proton symport, periplasmatic
   D-Galacturonate [cytosol] + H+ [cytosol] <-> D-Galacturonate [periplasm] + H+ [periplasm]

529. D-Galacturonate diffusion extracellular to periplasm
   D-Galacturonate [extracellular space] <-> D-Galacturonate [periplasm]

530. D-Galactose diffusion extracellular to periplasm
   D-Galactose [extracellular space] <-> D-Galactose [periplasm]

531. D-galactose transport via ABC system, periplasmatic, EC 3.6.3.17
   ATP [cytosol] + D-Galactose [periplasm] + H2O [cytosol] -> ADP [cytosol] + D-Galactose [cytosol] + H+ [cytosol] + phosphate [cytosol]

532. Galactose Transport (Uniport), periplasmatic
   D-Galactose [periplasm] <-> D-Galactose [cytosol]

533. D-Galactose Transport via Proton Symport, periplasmatic
   D-Galactose [periplasm] + 2 H+ [periplasm] -> D-Galactose [cytosol] + 2 H+ [cytosol]

534. D-Glucosamine diffusion extracellular to periplasm
   D-Glucosamine [extracellular space] <-> D-Glucosamine [periplasm]

535. D-glucosamine transport via PEP:Pyr PTS, periplasmatic
   D-Glucosamine [periplasm] + Phosphoenolpyruvate [cytosol] -> D-Glucosamine 6-phosphate [cytosol] + Pyruvate [cytosol]

536. gamma-butyrobetaine transport, periplasmatic
   gamma-butyrobetaine [cytosol] -> gamma-butyrobetaine [periplasm]

537. glucuronide-conjugate of 3-methoxy-acetaminophen diffusion extracellular to periplasm
   glucuronide-conjugate of 3-methoxy-acetaminophen [extracellular space] <-> glucuronide-conjugate of 3-methoxy-acetaminophen [periplasm]

538. Glucuronate transport in via proton symport glucuronide-conjugate of 3-methoxy-acetaminophen, periplasmatic
   glucuronide-conjugate of 3-methoxy-acetaminophen [periplasm] + H+ [periplasm] -> glucuronide-conjugate of 3-methoxy-acetaminophen [cytosol] + H+ [cytosol]

539. D-gluconate diffusion extracellular to periplasm
   D-gluconate [extracellular space] <-> D-gluconate [periplasm]

540. D-gluconate transport via proton symport, reversible, periplasmatic
   D-gluconate [periplasm] + H+ [periplasm] <-> D-gluconate [cytosol] + H+ [cytosol]

541. D-glucarate(2-) diffusion extracellular to periplasm
   D-glucarate(2-) [extracellular space] <-> D-glucarate(2-) [periplasm]

542. glucarate transport in via proton symport, periplasmatic
   D-glucarate(2-) [periplasm] + H+ [periplasm] <-> D-glucarate(2-) [cytosol] + H+ [cytosol]

543. D-glucuronate diffusion extracellular to periplasm
   D-glucuronate [extracellular space] <-> D-glucuronate [periplasm]

544. glucuronate transport in via proton symport, periplasmatic
   D-glucuronate [periplasm] + H+ [periplasm] <-> D-glucuronate [cytosol] + H+ [cytosol]

545. D-glucose diffusion extracellular to periplasm
   D-glucose [extracellular space] <-> D-glucose [periplasm]

546. D-glucose transport via ABC system, periplasmatic, EC 3.6.3.17
   ATP [cytosol] + D-glucose [periplasm] + H2O [cytosol] -> ADP [cytosol] + D-glucose [cytosol] + H+ [cytosol] + phosphate [cytosol]

547. D-glucose transport via PEP:Pyr PTS, periplasmatic
   D-glucose [periplasm] + Phosphoenolpyruvate [cytosol] -> D-Glucose 6-phosphate [cytosol] + Pyruvate [cytosol]

548. L-glutamine diffusion extracellular to periplasm
   L-glutamine [extracellular space] <-> L-glutamine [periplasm]

549. L-glutamine transport via ABC system, periplasmatic, EC 3.6.3.21
   ATP [cytosol] + L-glutamine [periplasm] + H2O [cytosol] -> ADP [cytosol] + L-glutamine [cytosol] + H+ [cytosol] + phosphate [cytosol]

550. L-glutamine reversible transport via proton symport, periplasmatic
   L-glutamine [periplasm] + H+ [periplasm] <-> L-glutamine [cytosol] + H+ [cytosol]

551. Galantamine Glucuronide diffusion extracellular to periplasm
   Galantamine Glucuronide [extracellular space] <-> Galantamine Glucuronide [periplasm]

552. Glucuronate transport in via proton symport Galantamine Glucuronide, periplasmatic
   Galantamine Glucuronide [periplasm] + H+ [periplasm] -> Galantamine Glucuronide [cytosol] + H+ [cytosol]

553. beta-glucuronidase reaction product export Galantamine, periplasmatic
   Galantamine [cytosol] -> Galantamine [periplasm]

554. Galantamine diffusion extracellular to periplasm
   Galantamine [extracellular space] <-> Galantamine [periplasm]

555. L-glutamate diffusion extracellular to periplasm
   L-glutamate [extracellular space] <-> L-glutamate [periplasm]

556. L-glutamate transport via ABC system, periplasmatic, EC 3.6.3.21
   ATP [cytosol] + L-glutamate [periplasm] + H2O [cytosol] -> ADP [cytosol] + L-glutamate [cytosol] + H+ [cytosol] + phosphate [cytosol]

557. L-glutamate transport in via proton symport, periplasmatic
   L-glutamate [periplasm] + H+ [periplasm] -> L-glutamate [cytosol] + H+ [cytosol]

558. Major Facilitator (Mfs) Tcdb:2.A.18.6.3, periplasmatic
   L-glutamate [periplasm] + Sodium [periplasm] -> L-glutamate [cytosol] + Sodium [cytosol]

559. Glycyl-L-asparagine diffusion extracellular to periplasm
   Glycyl-L-asparagine [extracellular space] <-> Glycyl-L-asparagine [periplasm]

560. Glycyl-L-asparagine transport via ABC system, periplasmatic
   ATP [cytosol] + Glycyl-L-asparagine [periplasm] + H2O [cytosol] -> ADP [cytosol] + Glycyl-L-asparagine [cytosol] + H+ [cytosol] + phosphate [cytosol]

561. Glycyl-L-aspartate diffusion extracellular to periplasm
   Glycyl-L-aspartate [extracellular space] <-> Glycyl-L-aspartate [periplasm]

562. Glycyl-L-aspartate transport via ABC system, periplasmatic
   ATP [cytosol] + Glycyl-L-aspartate [periplasm] + H2O [cytosol] -> ADP [cytosol] + Glycyl-L-aspartate [cytosol] + H+ [cytosol] + phosphate [cytosol]

563. glycine betaine diffusion extracellular to periplasm
   glycine betaine [extracellular space] <-> glycine betaine [periplasm]

564. Glycine betaine transport via ABC system, periplasmatic
   ATP [cytosol] + glycine betaine [periplasm] + H2O [cytosol] -> ADP [cytosol] + glycine betaine [cytosol] + H+ [cytosol] + phosphate [cytosol]

565. Glycine betaine transport via proton symport, reversible, periplasmatic
   glycine betaine [periplasm] + H+ [periplasm] <-> glycine betaine [cytosol] + H+ [cytosol]

566. Glycerol 3-phosphate diffusion extracellular to periplasm
   Glycerol 3-phosphate [extracellular space] <-> Glycerol 3-phosphate [periplasm]

567. sn-Glycerol 3-phosphate transport via ABC system, periplasmatic, EC 3.6.3.20
   ATP [cytosol] + Glycerol 3-phosphate [periplasm] + H2O [cytosol] -> ADP [cytosol] + Glycerol 3-phosphate [cytosol] + H+ [cytosol] + phosphate [cytosol]

568. glycerol-3-phosphate transport in via proton symport irreversible, periplasmatic
   Glycerol 3-phosphate [periplasm] + H+ [periplasm] -> Glycerol 3-phosphate [cytosol] + H+ [cytosol]

569. Gly-Cys diffusion extracellular to periplasm
   Gly-Cys [extracellular space] <-> Gly-Cys [periplasm]

570. Gly-Cys ABC transporter, periplasmatic
   ATP [cytosol] + Gly-Cys [periplasm] + H2O [cytosol] -> ADP [cytosol] + Gly-Cys [cytosol] + H+ [cytosol] + phosphate [cytosol]

571. Glycerol diffusion extracellular to periplasm
   Glycerol [extracellular space] <-> Glycerol [periplasm]

572. Glycerol Transport via Channel, periplasmatic
   Glycerol [cytosol] <-> Glycerol [periplasm]

573. Glycyl-L-glutamine diffusion extracellular to periplasm
   Glycyl-L-glutamine [extracellular space] <-> Glycyl-L-glutamine [periplasm]

574. Glycyl-L-glutamine transport via ABC system, periplasmatic
   ATP [cytosol] + Glycyl-L-glutamine [periplasm] + H2O [cytosol] -> ADP [cytosol] + Glycyl-L-glutamine [cytosol] + H+ [cytosol] + phosphate [cytosol]

575. Glycyl-L-glutamate diffusion extracellular to periplasm
   Glycyl-L-glutamate [extracellular space] <-> Glycyl-L-glutamate [periplasm]

576. Glycyl-L-glutamate transport via ABC system, periplasmatic
   ATP [cytosol] + Glycyl-L-glutamate [periplasm] + H2O [cytosol] -> ADP [cytosol] + Glycyl-L-glutamate [cytosol] + H+ [cytosol] + phosphate [cytosol]

577. Glycylleucine diffusion extracellular to periplasm
   Glycylleucine [extracellular space] <-> Glycylleucine [periplasm]

578. Transport of Glycylleucine by the Apical Pept1 Amino Acid Transporters, periplasmatic
   Glycylleucine [periplasm] + H+ [periplasm] -> Glycylleucine [cytosol] + H+ [cytosol]

579. Glycyl-L-methionine diffusion extracellular to periplasm
   Glycyl-L-methionine [extracellular space] <-> Glycyl-L-methionine [periplasm]

580. Glycyl-L-methionine transport via ABC system, periplasmatic
   ATP [cytosol] + Glycyl-L-methionine [periplasm] + H2O [cytosol] -> ADP [cytosol] + Glycyl-L-methionine [cytosol] + H+ [cytosol] + phosphate [cytosol]

581. Glycylphenylalanine diffusion extracellular to periplasm
   Glycylphenylalanine [extracellular space] <-> Glycylphenylalanine [periplasm]

582. Glycyl-L-phenylalanine transport via ABC system, periplasmatic
   ATP [cytosol] + Glycylphenylalanine [periplasm] + H2O [cytosol] -> ADP [cytosol] + Glycylphenylalanine [cytosol] + H+ [cytosol] + phosphate [cytosol]

583. Glycylproline diffusion extracellular to periplasm
   Glycylproline [extracellular space] <-> Glycylproline [periplasm]

584. Glycyl-L-proline transport via ABC system, periplasmatic
   ATP [cytosol] + Glycylproline [periplasm] + H2O [cytosol] -> ADP [cytosol] + Glycylproline [cytosol] + H+ [cytosol] + phosphate [cytosol]

585. Glycyl-L-tyrosine diffusion extracellular to periplasm
   Glycyl-L-tyrosine [extracellular space] <-> Glycyl-L-tyrosine [periplasm]

586. Glycyl-L-tyrosine transport via ABC system, periplasmatic
   ATP [cytosol] + Glycyl-L-tyrosine [periplasm] + H2O [cytosol] -> ADP [cytosol] + Glycyl-L-tyrosine [cytosol] + H+ [cytosol] + phosphate [cytosol]

587. Glycine diffusion extracellular to periplasm
   Glycine [extracellular space] <-> Glycine [periplasm]

588. Glycine Reversible Transport via Proton Symport, periplasmatic
   Glycine [periplasm] + H+ [periplasm] <-> Glycine [cytosol] + H+ [cytosol]

589. Gemfibrozil 1-O-Beta-Glucuronide diffusion extracellular to periplasm
   Gemfibrozil 1-O-Beta-Glucuronide [extracellular space] <-> Gemfibrozil 1-O-Beta-Glucuronide [periplasm]

590. Glucuronate transport in via proton symport Gemfibrozil 1-O-Beta-Glucuronide, periplasmatic
   Gemfibrozil 1-O-Beta-Glucuronide [periplasm] + H+ [periplasm] -> Gemfibrozil 1-O-Beta-Glucuronide [cytosol] + H+ [cytosol]

591. M3 Glucuronide diffusion extracellular to periplasm
   M3 Glucuronide [extracellular space] <-> M3 Glucuronide [periplasm]

592. Glucuronate transport in via proton symport M3 Glucuronide, periplasmatic
   M3 Glucuronide [periplasm] + H+ [periplasm] -> M3 Glucuronide [cytosol] + H+ [cytosol]

593. beta-glucuronidase reaction product export Gemfibrozil M3 (Benzoic Acid Metabolite), periplasmatic
   Gemfibrozil M3 (Benzoic Acid Metabolite) [cytosol] -> Gemfibrozil M3 (Benzoic Acid Metabolite) [periplasm]

594. Gemfibrozil M3 (Benzoic Acid Metabolite) diffusion extracellular to periplasm
   Gemfibrozil M3 (Benzoic Acid Metabolite) [extracellular space] <-> Gemfibrozil M3 (Benzoic Acid Metabolite) [periplasm]

595. M2 Glucuronide diffusion extracellular to periplasm
   M2 Glucuronide [extracellular space] <-> M2 Glucuronide [periplasm]

596. Glucuronate transport in via proton symport M2 Glucuronide, periplasmatic
   M2 Glucuronide [periplasm] + H+ [periplasm] -> M2 Glucuronide [cytosol] + H+ [cytosol]

597. beta-glucuronidase reaction product export Gemfibrozil M2 (Benzyl Alcohol Metabolite), periplasmatic
   Gemfibrozil M2 (Benzyl Alcohol Metabolite) [cytosol] -> Gemfibrozil M2 (Benzyl Alcohol Metabolite) [periplasm]

598. Gemfibrozil M2 (Benzyl Alcohol Metabolite) diffusion extracellular to periplasm
   Gemfibrozil M2 (Benzyl Alcohol Metabolite) [extracellular space] <-> Gemfibrozil M2 (Benzyl Alcohol Metabolite) [periplasm]

599. M1 Glucuronide diffusion extracellular to periplasm
   M1 Glucuronide [extracellular space] <-> M1 Glucuronide [periplasm]

600. Glucuronate transport in via proton symport M1 Glucuronide, periplasmatic
   M1 Glucuronide [periplasm] + H+ [periplasm] -> M1 Glucuronide [cytosol] + H+ [cytosol]

601. beta-glucuronidase reaction product export Gemfibrozil M1 (4-Ring Hydroxylated Metabolite), periplasmatic
   Gemfibrozil M1 (4-Ring Hydroxylated Metabolite) [cytosol] -> Gemfibrozil M1 (4-Ring Hydroxylated Metabolite) [periplasm]

602. Gemfibrozil M1 (4-Ring Hydroxylated Metabolite) diffusion extracellular to periplasm
   Gemfibrozil M1 (4-Ring Hydroxylated Metabolite) [extracellular space] <-> Gemfibrozil M1 (4-Ring Hydroxylated Metabolite) [periplasm]

603. beta-glucuronidase reaction product export Gemfibrozil, periplasmatic
   Gemfibrozil [cytosol] -> Gemfibrozil [periplasm]

604. Gemfibrozil diffusion extracellular to periplasm
   Gemfibrozil [extracellular space] <-> Gemfibrozil [periplasm]

605. Guanosine diffusion extracellular to periplasm
   Guanosine [extracellular space] <-> Guanosine [periplasm]

606. Guanosine Transport in via Proton Symport Reversible, periplasmatic
   Guanosine [periplasm] + H+ [periplasm] <-> Guanosine [cytosol] + H+ [cytosol]

607. glucuronide-thiomethyl-acetaminophen conjugate diffusion extracellular to periplasm
   glucuronide-thiomethyl-acetaminophen conjugate [extracellular space] <-> glucuronide-thiomethyl-acetaminophen conjugate [periplasm]

608. Glucuronate transport in via proton symport glucuronide-thiomethyl-acetaminophen conjugate, periplasmatic
   glucuronide-thiomethyl-acetaminophen conjugate [periplasm] + H+ [periplasm] -> glucuronide-thiomethyl-acetaminophen conjugate [cytosol] + H+ [cytosol]

609. Water diffusion extracellular to periplasm
   H2O [extracellular space] <-> H2O [periplasm]

610. H2O Transport via Diffusion, periplasmatic
   H2O [periplasm] <-> H2O [cytosol]

611. hydrogen transport, periplasmatic
   Hydrogen [cytosol] <-> Hydrogen [periplasm]

612. Hydrogen diffusion extracellular to periplasm
   Hydrogen [extracellular space] <-> Hydrogen [periplasm]

613. Hexadecanoate (n-C16:0) diffusion extracellular to periplasm
   Hexadecanoate (n-C16:0) [extracellular space] <-> Hexadecanoate (n-C16:0) [periplasm]

614. Hexadecanoate transport via proton symport, periplasmatic
   H+ [periplasm] + Hexadecanoate (n-C16:0) [periplasm] -> H+ [cytosol] + Hexadecanoate (n-C16:0) [cytosol]

615. hexanesulfonate diffusion extracellular to periplasm
   hexanesulfonate [extracellular space] <-> hexanesulfonate [periplasm]

616. hexanesulfonate transport via ABC system, periplasmatic
   ATP [cytosol] + H2O [cytosol] + hexanesulfonate [periplasm] -> ADP [cytosol] + H+ [cytosol] + hexanesulfonate [cytosol] + phosphate [cytosol]

617. Mercury (Hg+2) ABC transporter, periplasmatic
   ATP [cytosol] + H2O [cytosol] + Hg2+ [cytosol] -> ADP [cytosol] + H+ [cytosol] + Hg2+ [periplasm] + phosphate [cytosol]

618. Hg2+ diffusion extracellular to periplasm
   Hg2+ [extracellular space] <-> Hg2+ [periplasm]

619. L-histidine diffusion extracellular to periplasm
   L-histidine [extracellular space] <-> L-histidine [periplasm]

620. Transport of L-Histidine by Y+ Transporter, periplasmatic
   L-histidine [cytosol] <-> L-histidine [periplasm]

621. L-histidine transport via ABC system, periplasmatic, EC 3.6.3.21
   ATP [cytosol] + H2O [cytosol] + L-histidine [periplasm] -> ADP [cytosol] + H+ [cytosol] + L-histidine [cytosol] + phosphate [cytosol]

622. L histidine transport in via proton symport, periplasmatic
   H+ [periplasm] + L-histidine [periplasm] -> H+ [cytosol] + L-histidine [cytosol]

623. Hesperetin 3,7-Diglucuronide diffusion extracellular to periplasm
   Hesperetin 3,7-Diglucuronide [extracellular space] <-> Hesperetin 3,7-Diglucuronide [periplasm]

624. Glucuronate transport in via proton symport Hesperetin 3 7-Diglucuronide, periplasmatic
   H+ [periplasm] + Hesperetin 3,7-Diglucuronide [periplasm] -> H+ [cytosol] + Hesperetin 3,7-Diglucuronide [cytosol]

625. Hesperetin 3-O-Glucuronide 7-Sulfate diffusion extracellular to periplasm
   Hesperetin 3-O-Glucuronide 7-Sulfate [extracellular space] <-> Hesperetin 3-O-Glucuronide 7-Sulfate [periplasm]

626. Glucuronate transport in via proton symport Hesperetin 3-O-Glucuronide 7-Sulfate, periplasmatic
   H+ [periplasm] + Hesperetin 3-O-Glucuronide 7-Sulfate [periplasm] -> H+ [cytosol] + Hesperetin 3-O-Glucuronide 7-Sulfate [cytosol]

627. Hesperetin 3-O-Glucuronide (Aglycone Of Hesperidin) diffusion extracellular to periplasm
   Hesperetin 3-O-Glucuronide (Aglycone Of Hesperidin) [extracellular space] <-> Hesperetin 3-O-Glucuronide (Aglycone Of Hesperidin) [periplasm]

628. Glucuronate transport in via proton symport Hesperetin 3-O-Glucuronide (Aglycone Of Hesperidin), periplasmatic
   H+ [periplasm] + Hesperetin 3-O-Glucuronide (Aglycone Of Hesperidin) [periplasm] -> H+ [cytosol] + Hesperetin 3-O-Glucuronide (Aglycone Of Hesperidin) [cytosol]

629. beta-glucuronidase reaction product export Hesperetin 3-O-Glucuronide (Aglycone Of Hesperidin), periplasmatic
   Hesperetin 3-O-Glucuronide (Aglycone Of Hesperidin) [cytosol] -> Hesperetin 3-O-Glucuronide (Aglycone Of Hesperidin) [periplasm]

630. beta-glucuronidase reaction product export Hesperetin 3-O-Sulfate, periplasmatic
   Hesperetin 3-O-Sulfate [cytosol] -> Hesperetin 3-O-Sulfate [periplasm]

631. Hesperetin 3-O-Sulfate diffusion extracellular to periplasm
   Hesperetin 3-O-Sulfate [extracellular space] <-> Hesperetin 3-O-Sulfate [periplasm]

632. Hesperetin 7-O-Glucuronide 3-Sulfate diffusion extracellular to periplasm
   Hesperetin 7-O-Glucuronide 3-Sulfate [extracellular space] <-> Hesperetin 7-O-Glucuronide 3-Sulfate [periplasm]

633. Glucuronate transport in via proton symport Hesperetin 7-O-Glucuronide 3-Sulfate, periplasmatic
   H+ [periplasm] + Hesperetin 7-O-Glucuronide 3-Sulfate [periplasm] -> H+ [cytosol] + Hesperetin 7-O-Glucuronide 3-Sulfate [cytosol]

634. Hesperetin 7-O-Glucuronide (Aglycone Of Hesperidin) diffusion extracellular to periplasm
   Hesperetin 7-O-Glucuronide (Aglycone Of Hesperidin) [extracellular space] <-> Hesperetin 7-O-Glucuronide (Aglycone Of Hesperidin) [periplasm]

635. Glucuronate transport in via proton symport Hesperetin 7-O-Glucuronide (Aglycone Of Hesperidin), periplasmatic
   H+ [periplasm] + Hesperetin 7-O-Glucuronide (Aglycone Of Hesperidin) [periplasm] -> H+ [cytosol] + Hesperetin 7-O-Glucuronide (Aglycone Of Hesperidin) [cytosol]

636. beta-glucuronidase reaction product export Hesperetin 7-O-Glucuronide (Aglycone Of Hesperidin), periplasmatic
   Hesperetin 7-O-Glucuronide (Aglycone Of Hesperidin) [cytosol] -> Hesperetin 7-O-Glucuronide (Aglycone Of Hesperidin) [periplasm]

637. beta-glucuronidase reaction product export Hesperetin 7-O-Sulfate, periplasmatic
   Hesperetin 7-O-Sulfate [cytosol] -> Hesperetin 7-O-Sulfate [periplasm]

638. Hesperetin 7-O-Sulfate diffusion extracellular to periplasm
   Hesperetin 7-O-Sulfate [extracellular space] <-> Hesperetin 7-O-Sulfate [periplasm]

639. beta-glucuronidase reaction product export Hesperetin, periplasmatic
   Hesperetin [cytosol] -> Hesperetin [periplasm]

640. Hesperetin diffusion extracellular to periplasm
   Hesperetin [extracellular space] <-> Hesperetin [periplasm]

641. Hypoxanthine diffusion extracellular to periplasm
   Hypoxanthine [extracellular space] <-> Hypoxanthine [periplasm]

642. Hypoxanthine transport irreversible, periplasmatic
   Hypoxanthine [periplasm] -> Hypoxanthine [cytosol]

643. proton diffusion extracellular to periplasm
   H+ [extracellular space] <-> H+ [periplasm]

644. ibuprofen acyl glucuronide diffusion extracellular to periplasm
   ibuprofen acyl glucuronide [extracellular space] <-> ibuprofen acyl glucuronide [periplasm]

645. Glucuronate transport in via proton symport ibuprofen acyl glucuronide, periplasmatic
   H+ [periplasm] + ibuprofen acyl glucuronide [periplasm] -> H+ [cytosol] + ibuprofen acyl glucuronide [cytosol]

646. beta-glucuronidase reaction product export ibuprofen-S, periplasmatic
   ibuprofen-S [cytosol] -> ibuprofen-S [periplasm]

647. ibuprofen-S diffusion extracellular to periplasm
   ibuprofen-S [extracellular space] <-> ibuprofen-S [periplasm]

648. L-Idonate diffusion extracellular to periplasm
   L-Idonate [extracellular space] <-> L-Idonate [periplasm]

649. L-idonate transport via proton symport, reversible, periplasmatic, EC 3.6.3
   H+ [periplasm] + L-Idonate [periplasm] <-> H+ [cytosol] + L-Idonate [cytosol]

650. L-isoleucine diffusion extracellular to periplasm
   L-isoleucine [extracellular space] <-> L-isoleucine [periplasm]

651. L-isoleucine transport via ABC system, periplasmatic
   ATP [cytosol] + H2O [cytosol] + L-isoleucine [periplasm] -> ADP [cytosol] + H+ [cytosol] + L-isoleucine [cytosol] + phosphate [cytosol]

652. L-isoleucine reversible transport via proton symport, periplasmatic
   H+ [periplasm] + L-isoleucine [periplasm] <-> H+ [cytosol] + L-isoleucine [cytosol]

653. Indomethacin Glucuronide diffusion extracellular to periplasm
   Indomethacin Glucuronide [extracellular space] <-> Indomethacin Glucuronide [periplasm]

654. Glucuronate transport in via proton symport Indomethacin Glucuronide, periplasmatic
   H+ [periplasm] + Indomethacin Glucuronide [periplasm] -> H+ [cytosol] + Indomethacin Glucuronide [cytosol]

655. beta-glucuronidase reaction product export Indomethacin, periplasmatic
   Indomethacin [cytosol] -> Indomethacin [periplasm]

656. Indomethacin diffusion extracellular to periplasm
   Indomethacin [extracellular space] <-> Indomethacin [periplasm]

657. indole-3-acetate diffusion extracellular to periplasm
   indole-3-acetate [extracellular space] <-> indole-3-acetate [periplasm]

658. Indole-3-acetate transport in via proton symport reversible, periplasmatic
   H+ [periplasm] + indole-3-acetate [periplasm] <-> H+ [cytosol] + indole-3-acetate [cytosol]

659. Indole diffusion extracellular to periplasm
   Indole [extracellular space] <-> Indole [periplasm]

660. Indole transport via proton symport, reversible, periplasmatic
   H+ [periplasm] + Indole [periplasm] <-> H+ [cytosol] + Indole [cytosol]

661. Inosine diffusion extracellular to periplasm
   Inosine [extracellular space] <-> Inosine [periplasm]

662. Inosine Transport in via Proton Symport, Reversible, periplasmatic
   H+ [periplasm] + Inosine [periplasm] <-> H+ [cytosol] + Inosine [cytosol]

663. Indanyl Glucuronide M1 diffusion extracellular to periplasm
   Indanyl Glucuronide M1 [extracellular space] <-> Indanyl Glucuronide M1 [periplasm]

664. Glucuronate transport in via proton symport Indanyl Glucuronide M1, periplasmatic
   H+ [periplasm] + Indanyl Glucuronide M1 [periplasm] -> H+ [cytosol] + Indanyl Glucuronide M1 [cytosol]

665. beta-glucuronidase reaction product export Indinavir, periplasmatic
   Indinavir [cytosol] -> Indinavir [periplasm]

666. Indinavir diffusion extracellular to periplasm
   Indinavir [extracellular space] <-> Indinavir [periplasm]

667. Isethionic acid diffusion extracellular to periplasm
   Isethionic acid [extracellular space] <-> Isethionic acid [periplasm]

668. isethionate transport via ABC system, periplasmatic
   ATP [cytosol] + H2O [cytosol] + Isethionic acid [periplasm] -> ADP [cytosol] + H+ [cytosol] + Isethionic acid [cytosol] + phosphate [cytosol]

669. Isoniazid diffusion extracellular to periplasm
   Isoniazid [extracellular space] <-> Isoniazid [periplasm]

670. Isoniazid permease, periplasmatic
   Isoniazid [periplasm] <-> Isoniazid [cytosol]

671. Isosorbide 5-Mononitrate 2-Beta-D-Glucuronide diffusion extracellular to periplasm
   Isosorbide 5-Mononitrate 2-Beta-D-Glucuronide [extracellular space] <-> Isosorbide 5-Mononitrate 2-Beta-D-Glucuronide [periplasm]

672. Glucuronate transport in via proton symport Isosorbide 5-Mononitrate 2-Beta-D-Glucuronide, periplasmatic
   H+ [periplasm] + Isosorbide 5-Mononitrate 2-Beta-D-Glucuronide [periplasm] -> H+ [cytosol] + Isosorbide 5-Mononitrate 2-Beta-D-Glucuronide [cytosol]

673. beta-glucuronidase reaction product export Isosorbide 5-Mononitrate, periplasmatic
   Isosorbide 5-Mononitrate [cytosol] -> Isosorbide 5-Mononitrate [periplasm]